Ethylbenzene degradation in Brucella abortus (strain S19)
Subsystem of Path2Models BMID000000140837, a genome-scale metabolic model of Brucella abortus (strain S19). It holds 2 reactions and 2 genes.
The model assigns no subsystems; reactions are grouped by the KEGG pathway of their KEGG reaction, so a group may be only a fragment of its pathway. Arrows are two-way because the pipeline did not curate directions.

- CoA + 3-oxo-3-phenylpropionyl-CoA ⇌ acetyl-CoA(4-) + benzoyl-CoA in the intracellular. R05506 (EC 2.3.1.-, 2.3.1.16), encoded by BAbS19_II05670.
- H(+) + NADH(2-) + ethylbenzene + dioxygen ⇌ cis-1,2-dihydro-3-ethylcatechol + NAD(+) in the intracellular. R05440 (EC 1.14.12.-), encoded by BAbS19_II04810.